A KEGG organism pathway
Organism: Rhodocyclaceae bacterium Thauera-like (Prokaryotes > Bacteria > Betaproteobacteria > unclassified Rhodocyclaceae)
Derived from the reference map by orthology, which does not show that the pathway is active here.

Reaction sequence 1
(1) Sulfate => Adenylyl sulfate. ATP + Sulfate <=> Diphosphate + Adenylyl sulfate (R00529, EC 2.7.7.4). Catalysed by bifunctional enzyme CysN/CysC: B4966_01835; sulfate adenylyltransferase subunit 1: B4966_00505; sulfate adenylyltransferase subunit 2: B4966_00510.
(2) Adenylyl sulfate => 3'-Phosphoadenylyl sulfate. ATP + Adenylyl sulfate <=> ADP + 3'-Phosphoadenylyl sulfate (R00509, EC 2.7.1.25). Catalysed by bifunctional enzyme CysN/CysC: B4966_01835.
(3) 3'-Phosphoadenylyl sulfate => Sulfite. Thioredoxin + 3'-Phosphoadenylyl sulfate <=> Thioredoxin disulfide + Sulfite + Adenosine 3',5'-bisphosphate (R02021, EC 1.8.4.8). Catalysed by phosphoadenosine phosphosulfate reductase: B4966_00515.
(4) Sulfite => Hydrogen sulfide. Hydrogen sulfide + 3 NADP+ + 3 H2O <=> Sulfite + 3 NADPH + 3 H+ (R00858, EC 1.8.1.2). Catalysed by sulfite reductase (NADPH) flavoprotein alpha-component: B4966_14120; sulfite reductase (NADPH) hemoprotein beta-component: B4966_00525.

Further reactions
* Thiosulfate => Sulfate. Thiosulfate + 5 H2O + 8 Ferricytochrome c <=> 2 Sulfate + 8 Ferrocytochrome c + 10 H+ (R10151). Catalysed by sulfur-oxidizing protein SoxY: B4966_03600, B4966_08205; sulfur-oxidizing protein SoxZ: B4966_03605.
* Hydrogen sulfide => Sulfur. Hydrogen sulfide + 2 Ferricytochrome c <=> Sulfur + 2 Ferrocytochrome c + 2 H+ (R09499, EC 1.8.2.3). Catalysed by sulfide dehydrogenase [flavocytochrome c] flavoprotein chain: B4966_03590, B4966_06540; cytochrome subunit of sulfide dehydrogenase: B4966_03595, B4966_06535.
* Hydrogen sulfide => L-Cysteine. O-Acetyl-L-serine + Hydrogen sulfide <=> L-Cysteine + Acetate (R00897, EC 2.5.1.47). Catalysed by cysteine synthase: B4966_01585.
* Links Tetrathionate and Thiosulfate. Tetrathionate + 2 e- <=> 2 Thiosulfate (R10150). Catalysed by tetrathionate reductase subunit A: B4966_00210; tetrathionate reductase subunit B: B4966_00220; tetrathionate reductase subunit C: B4966_00215.

Name of this pathway: Sulfur cycle - Rhodocyclaceae bacterium Thauera-like
KEGG pathway rbh01320
Class: Pathway map

Sulfur is one of the six most common chemical elements CHNOPS that constitute living organisms. This map shows a biogeochemical cycle of sulfur compounds and how different microorganisms are responsible for chemical transformations under different environments including atmospheric, hydrospheric and lithospheric environments. Details of chemical reactions and responsible enzymes are shown in map00920 for Sulfur metabolism. Here chemical transformations are represented by KEGG modules, including sulfur reduction from elemental sulfur to hydrogen sulfide by sulfur-reducing bacteria and archaea, sulfide oxidation from hydrogen sulfide to elemental sulfur by sulfur-oxidizing phototrophs, sulfur oxidataion from thiosulfate to sulfate by sulfur-oxidizing chemotrophs, dissimilatory sulfate reduction by sulfate-reducing bacteria and archaea, and assimilatory sulfate reduction by both prokaryotes and eukaryotes excluding animals.

Modules complete in this genome
* Cysteine biosynthesis, serine => cysteine (M00021)
* Assimilatory sulfate reduction, sulfate => H2S (M00176)
* Sulfide oxidation, sulfide => sulfur (M00985)
